Vitamin B6 metabolism in Acinetobacter baumannii MDR-TJ
Subsystem of Path2Models BMID000000142513, a genome-scale metabolic model of Acinetobacter baumannii MDR-TJ. It holds 10 reactions and 6 genes.
The model assigns no subsystems; reactions are grouped by the KEGG pathway of their KEGG reaction, so a group may be only a fragment of its pathway. Arrows are two-way because the pipeline did not curate directions.

reaction | equation | compartment | EC | gene rule | PMID
Pyridoxamine:oxygen oxidoreductase (deaminating) | H2O + dioxygen + pyridoxaminium(1+) <=> NH4(+) + hydrogen peroxide + pyridoxal | intracellular | 1.4.3.5 | ABTJ_00165 | -
Pyridoxamine-5'-phosphate:oxygen oxidoreductase (deaminating) | H2O + pyridoxamine 5'-phosphate(1-) + dioxygen <=> NH4(+) + pyridoxal 5'-phosphate + hydrogen peroxide | intracellular | 1.4.3.5 | ABTJ_00165 | -
Pyridoxine 5-phosphate:oxygen oxidoreductase | dioxygen + pyridoxine 5'-phosphate(2-) <=> pyridoxal 5'-phosphate + hydrogen peroxide | intracellular | 1.4.3.5 | ABTJ_00165 | -
Pyridoxine:oxygen oxidoreductase (deaminating) | dioxygen + pyridoxine <=> hydrogen peroxide + pyridoxal | intracellular | 1.1.3.12, 1.4.3.5 | ABTJ_00165 | -
Pyridoxine:NADP+ 4-oxidoreductase | H(+) + pyridoxal + NADPH <=> pyridoxine + NADP(+) | intracellular | 1.1.1.65 | ABTJ_00165 | -
NAD-dependent threonine 4-phosphate dehydrogenase | 2 H(+) + NADH(2-) + (2S)-2-amino-3-oxo-4-(phosphonatooxy)butanoate <=> 4-(phosphonooxy)-L-threonine + NAD(+) | intracellular | 1.1.1.262 | ABTJ_00500 | -
4-phospho-D-erythronate:NAD+ 2-oxidoreductase | H(+) + NADH(2-) + (R)-3-hydroxy-2-oxo-4-(phosphonatoooxy)butanoate <=> 4-O-phosphonato-D-erythronate(3-) + NAD(+) | intracellular | 1.1.1.290 | ABTJ_00833 | -
O-Phospho-4-hydroxy-L-threonine phospho-lyase (adding water) | H2O + 4-(phosphonooxy)-L-threonine <=> 4-hydroxy-L-threonine + phosphate | intracellular | 4.2.3.1 | ABTJ_03536 | -
O-Phospho-4-hydroxy-L-threonine:2-oxoglutarate aminotransferase | 2-oxoglutarate + 4-(phosphonooxy)-L-threonine <=> (R)-3-hydroxy-2-oxo-4-(phosphonatoooxy)butanoate + L-glutamate | intracellular | 2.6.1.52 | ABTJ_00855 | -
pyridoxine 5'-phosphate synthase | H(+) + 2 H2O + pyridoxine 5'-phosphate(2-) + phosphate <=> 3-ammonio-2-oxopropyl phosphate(1-) + 1-deoxy-D-xylulose 5-phosphate(2-) | intracellular | 2.6.99.2 | ABTJ_00922 | -